A KEGG organism pathway
Organism: Polaromonas sp. Pch-P (Prokaryotes > Bacteria > Betaproteobacteria > Polaromonas)
Derived from the reference map by orthology, which does not show that the pathway is active here.

## Genes
  F7R28_00405: 16S ribosomal RNA [K01977]
  F7R28_00390: 23S ribosomal RNA [K01980]
  rrf (F7R28_00385): 5S ribosomal RNA [K01985]
  F7R28_09255: 30S ribosomal protein S1 [K02945]
  rpsB (F7R28_12000): 30S ribosomal protein S2 [K02967]
  rpsC (F7R28_03990): 30S ribosomal protein S3 [K02982]
  rpsD (F7R28_04950): 30S ribosomal protein S4 [K02986]
  F7R28_04910: 30S ribosomal protein S5 [K02988]
  rpsF (F7R28_15630): 30S ribosomal protein S6 [K02990]
  rpsG (F7R28_03940): 30S ribosomal protein S7 [K02992]
  rpsH (F7R28_04895): 30S ribosomal protein S8 [K02994]
  rpsI (F7R28_21160): 30S ribosomal protein S9 [K02996]
  rpsK (F7R28_04945): 30S ribosomal protein S11 [K02948]
  rpsL (F7R28_03935): 30S ribosomal protein S12 [K02950]
  rpsM (F7R28_04940): 30S ribosomal protein S13 [K02952]
  rpsN (F7R28_04890): 30S ribosomal protein S14 [K02954]
  rpsO (F7R28_16880): 30S ribosomal protein S15 [K02956]
  rpsP (F7R28_08845): 30S ribosomal protein S16 [K02959]
  rpsQ (F7R28_04005): 30S ribosomal protein S17 [K02961]
  rpsR (F7R28_15620): 30S ribosomal protein S18 [K02963]
  rpsS (F7R28_03980): 30S ribosomal protein S19 [K02965]
  rpsT (F7R28_18035): 30S ribosomal protein S20 [K02968]
  rpsU (F7R28_16960): 30S ribosomal protein S21 [K02970]
  rplA (F7R28_00820): 50S ribosomal protein L1 [K02863]
  rplB (F7R28_03975): 50S ribosomal protein L2 [K02886]
  rplC (F7R28_03960): 50S ribosomal protein L3 [K02906]
  rplD (F7R28_03965): 50S ribosomal protein L4 [K02926]
  rplE (F7R28_04885): 50S ribosomal protein L5 [K02931]
  rplF (F7R28_04900): 50S ribosomal protein L6 [K02933]
  F7R28_15615: 50S ribosomal protein L9 [K02939]
  F7R28_00815: 50S ribosomal protein L10 [K02864]
  rplK (F7R28_00825): 50S ribosomal protein L11 [K02867]
  F7R28_00810: 50S ribosomal protein L7/L12 [K02935]
  rplM (F7R28_21165): 50S ribosomal protein L13 [K02871]
  rplN (F7R28_04875): 50S ribosomal protein L14 [K02874]
  rplO (F7R28_04920): 50S ribosomal protein L15 [K02876]
  rplP (F7R28_03995): 50S ribosomal protein L16 [K02878]
  F7R28_04960: 50S ribosomal protein L17 [K02879]
  F7R28_04905: 50S ribosomal protein L18 [K02881]
  F7R28_08860: 50S ribosomal protein L19 [K02884]
  rplT (F7R28_10890): 50S ribosomal protein L20 [K02887]
  rplU (F7R28_20075): 50S ribosomal protein L21 [K02888]
  F7R28_03985: 50S ribosomal protein L22 [K02890]
  F7R28_03970: 50S ribosomal protein L23 [K02892]
  rplX (F7R28_04880): 50S ribosomal protein L24 [K02895]
  F7R28_07295: 50S ribosomal protein L25/general stress protein Ctc [K02897]
  F7R28_20080: 50S ribosomal protein L27 [K02899]
  rpmB (F7R28_19070): 50S ribosomal protein L28 [K02902]
  F7R28_04000: 50S ribosomal protein L29 [K02904]
  rpmD (F7R28_04915): 50S ribosomal protein L30 [K02907]
  rpmF (F7R28_18470): 50S ribosomal protein L32 [K02911]
  rpmG (F7R28_19075): 50S ribosomal protein L33 [K02913]
  F7R28_02640: 50S ribosomal protein L34 [K02914]
  rpmI (F7R28_10885): 50S ribosomal protein L35 [K02916]
  rpmJ (F7R28_04935): 50S ribosomal protein L36 [K02919]

The pathway described above: Ribosome - Polaromonas sp. Pch-P
KEGG pathway poo03010
Class: Genetic Information Processing > Translation
